# Cardiolipin Biosynthesis CL(a-15:0/16:0/i-19:0/25:0) (SMP0314855)

Organism: Mus musculus
Category: Metabolite Pathway / Metabolic

## Summary
Cardiolipin (CL) is an important component of the inner mitochondrial membrane where it constitutes about 20% of the total lipid composition. It is essential for the optimal function of numerous enzymes that are involved in mitochondrial energy metabolism (Wikipedia). Cardiolipin biosynthesis occurs mainly in the mitochondria, but there also exists an alternative synthesis route for CDP-diacylglycerol that takes place in the endoplasmic reticulum. This second route may supplement this pathway. All membrane-localized enzymes are coloured dark green in the image. First, dihydroxyacetone phosphate (or glycerone phosphate) from glycolysis is used by the cytosolic enzyme glycerol-3-phosphate dehydrogenase [NAD(+)] to synthesize sn-glycerol 3-phosphate. Second, the mitochondrial outer membrane enzyme glycerol-3-phosphate acyltransferase esterifies an acyl-group to the sn-1 position of sn-glycerol 3-phosphate to form 1-acyl-sn-glycerol 3-phosphate (lysophosphatidic acid or LPA). Third, the enzyme 1-acyl-sn-glycerol-3-phosphate acyltransferase converts LPA into phosphatidic acid (PA or 1,2-diacyl-sn-glycerol 3-phosphate) by esterifying an acyl-group to the sn-2 position of the glycerol backbone. PA is then transferred to the inner mitochondrial membrane to continue cardiolipin synthesis. Fourth, magnesium-dependent phosphatidate cytidylyltransferase catalyzes the conversion of PA into CDP-diacylglycerol. Fifth, CDP-diacylglycerol--glycerol-3-phosphate 3-phosphatidyltransferase synthesizes phosphatidylglycerophosphate (PGP). Sixth, phosphatidylglycerophosphatase and protein-tyrosine phosphatase dephosphorylates PGP to form phosphatidylglycerol (PG). Last, cardiolipin synthase catalyzes the synthesis of cardiolipin by transferring a phosphatidyl group from a second CDP-diacylglycerol to PG. It requires a divalent metal cation cofactor.

## References
PMID 3027100, PMID 3755721, PMID 3015943, PMID 1721057, PMID 16682971, PMID 16141072